One subsystem of Methylocella (SergioBordel/ModelsMethanotrophs), a genome-scale metabolic model of an organism or community that the file does not name: 7 reactions and 5 genes.
The model file names no subsystems; reactions are grouped by the subsystem or pathway that their identifiers have in BiGG, VMH, KEGG or MetaCyc, so a group may be only a fragment of its pathway.

- H2O + Glycerophosphocholine → H+ + Glycerol-3-phosphate + Choline in the cytosol_0. sn-Glycero-3-phosphocholine glycerophosphohydrolase (EC 3.1.4.2, 3.1.4.46), no gene assigned.
- NADP + Glycerol-3-phosphate ⇌ NADPH + H+ + Glycerone-phosphate in the cytosol_0. sn-Glycerol-3-phosphate:NADP+ 2-oxidoreductase (EC 1.1.1.94), encoded by 6666666_._455589_._peg_._1075.
- NAD + Glycerol-3-phosphate ⇌ NADH + H+ + Glycerone-phosphate in the cytosol_0. sn-Glycerol-3-phosphate:NAD+ 2-oxidoreductase (EC 1.1.1.8, 1.1.1.94), encoded by 6666666_._455589_._peg_._1075.
- Sterol + Lecithin ⇌ 2-Lysolecithin + Steryl ester in the cytosol_0. Phosphatidylcholine:sterol O-acyltransferase (EC 2.3.1.43), encoded by 6666666_._455589_._peg_._2481.
- CTP + Phosphoethanolamine ⇌ PPi + CDPethanolamine in the cytosol_0. CTP:ethanolamine-phosphate cytidylyltransferase (EC 2.7.7.14), encoded by 6666666_._455589_._peg_._3782.
- H2O + Glycerophosphoethanolamine → H+ + Glycerol-3-phosphate + Aminoethanol in the cytosol_0. sn-Glycero-3-phosphoethanolamine glycerophosphohydrolase (EC 3.1.4.2, 3.1.4.46), encoded by 6666666_._455589_._peg_._1569 or 6666666_._455589_._peg_._3039.
- Aminoethanol → NH3 + Acetaldehyde in the cytosol_0. ethanolamine ammonia lyase acetaldehyde forming (EC 4.3.1.7), no gene assigned.

Subsystem: Glycerophospholipid metabolism